MR1_base (Unsaif/metabolic_modelling_advancements): Methionine Metabolism
Organism: an organism or community that the file does not name
17 reactions and 14 genes.
The model file names no subsystems; reactions are grouped by the subsystem or pathway that their identifiers have in BiGG, VMH, KEGG or MetaCyc, so a group may be only a fragment of its pathway.

- S-Adenosyl-L-homocysteine + H2O <=> Adenosine + L-Homocysteine in the cytosol. Adenosylhomocysteinase (EC 3.3.1.1), no gene assigned.
- 5-Methyltetrahydrofolate + L-Homocysteine => H+ + L-Methionine + 5,6,7,8-Tetrahydrofolate in the cytosol. Methionine synthase (EC 2.1.1.13), encoded by NP_716449.1 or NP_716658.1.
- ATP + H2O + L-Methionine => S-Adenosyl-L-methionine + Phosphate + Diphosphate in the cytosol. Methionine adenosyltransferase (EC 2.5.1.6), encoded by NP_716558.1.
- H2O + L-Methionine => 2-Oxobutanoate + Ammonium + Methanethiol in the cytosol. Methionine g lyase (EC 4.4.1.11), encoded by NP_717420.1.
- Hydrogen peroxide + L-Methionine => H2O + L-Methionine Sulfoxide in the cytosol. Methionine oxidation (spontaneous), spontaneous (no gene).
- L-Methionine Sulfoxide + Reduced thioredoxin => H2O + L-Methionine + Oxidized thioredoxin in the cytosol. L-methionine-S-oxide reductase (EC 1.8.4.14), encoded by NP_717927.1 or NP_718174.1.
- Hydrogen peroxide + L-Methionine => H2O + L-methionine-R-sulfoxide in the cytosol. Methionine oxidation 2 (spontaneous), spontaneous (no gene).
- L-methionine-R-sulfoxide + Reduced thioredoxin => H2O + L-Methionine + Oxidized thioredoxin in the cytosol. L-methionine-R-sulfoxide reductase (EC 1.8.4.14), encoded by NP_718174.1.
- 5-Methyltetrahydrofolate + L-Homocysteine => L-Methionine + 5,6,7,8-Tetrahydrofolate in the cytosol. METS (EC 2.1.1.13), encoded by NP_716449.1 or NP_716658.1.
- S-Adenosyl-L-homocysteine + H2O => Adenine + S-Ribosyl-L-homocysteine in the cytosol. S-adenosylhomocysteine nucleosidase (EC 3.2.2.9), encoded by NP_716942.1 or NP_719245.1.
- S-Ribosyl-L-homocysteine => 4,5-dihydroxy-2,3-pentanedione + L-Homocysteine in the cytosol. S-ribosylhomocysteine cleavage enzyme (EC 4.4.1.21), encoded by NP_716727.1.
- 4,5-dihydroxy-2,3-pentanedione => H2O + 4-hydroxy-5-methyl-3(2H)-furanone in the cytosol. 4,5-dihydroxy-2,3-pentanedione cyclization (spontaneous), spontaneous (no gene).
- Acetyl-CoA + L-Homoserine <=> CoA + O Acetyl L homoserine in the cytosol. Homoserine O trans acetylase (EC 2.3.1.31), encoded by NP_716436.2 or NP_717287.1.
- Hydrogen sulfide + O Acetyl L homoserine => Acetate + H+ + L-Homocysteine in the cytosol. O acetylhomoserine  thiol  lyase (EC 2.5.1.49), encoded by NP_716721.1.
- L-Homoserine + Succinyl-CoA => CoA + O-Succinyl-L-homoserine in the cytosol. Homoserine O-succinyltransferase (EC 2.3.1.46), encoded by NP_717287.1.
- L-Cysteine + O-Succinyl-L-homoserine => L-Cystathionine + H+ + Succinate in the cytosol. O-succinylhomoserine lyase (L-cysteine) (EC 2.5.1.48), encoded by NP_719586.1.
- L-Cystathionine + H2O => L-Homocysteine + Ammonium + Pyruvate in the cytosol. Cystathionine b-lyase (EC 4.4.1.8), encoded by NP_717789.1.